Sphingolipid Metabolism in Homo sapiens
Subsystem of Homo sapiens (cnapy-org/metabolic-pathway-maps), a genome-scale metabolic model of Homo sapiens. It holds 79 reactions and 39 genes.

- Galgluside hs c + UDPgalactose => H+ + Thcrm hs c + UDP in the cytosol. Lactosylceramide 4-alpha-galactosyltransferase, encoded by A4GALT.
- H2O + Sgalside hs c => Galside hs c + H+ + Sulfate in the lysosome. Arylsulfatase A, encoded by ARSA.
- Galside hs c + H2O => Crm hs c + D-Galactose in the lysosome. Galactocerebrosidase, encoded by GALC.
- Crm hs c + H2O => Rtotal c + Sphings c in the lysosome. N-acylsphingosine amidohydrolase, encoded by ASAH1 or ASAH1.
- Galside hs c + UDPgalactose => Digalside hs c + H+ + UDP in the golgi apparatus. UDP-GlcNAc:betaGal beta-1,3-N-acetylglucosaminyltransferase 3, Golgi apparatus, encoded by B3GNT3.
- Digalside hs c + 3'-Phosphoadenylyl sulfate => Digalsgalside hs c + H+ + Adenosine 3',5'-bisphosphate in the golgi apparatus. Galactosylceramide sulfotransferase (EC 2.8.2.11), encoded by GAL3ST1.
- Gluside hs c + UDPgalactose => Galgluside hs c + H+ + UDP in the golgi apparatus. UDP-GlcNAc:betaGal beta-1,3-N-acetylglucosaminyltransferase 3, Golgi apparatus, encoded by B3GNT3.
- Galgluside hs c + UDPgalactose => H+ + Thcrm hs c + UDP in the golgi apparatus. Lactosylceramide 4-alpha-galactosyltransferase, encoded by A4GALT.
- Thcrm hs c + UDP-N-acetyl-D-galactosamine => Gbside hs c + H+ + UDP in the golgi apparatus. Beta-1,3-galactosyltransferase 3, encoded by B3GALNT1 or B3GALNT1 or B3GALNT1 or B3GALNT1.
- Gbside hs c + UDPgalactose => Galgbside hs g + H+ + UDP in the golgi apparatus. Beta-1,3-galactosyltransferase 5, encoded by B3GALT5 or B3GALT5 or B3GALT5 or B3GALT5 or B3GALT5.
- Galgbside hs g + UDP-N-acetyl-D-glucosamine => Acglcgalgbside hs g + H+ + UDP in the golgi apparatus. UDP-GlcNAc:betaGal beta-1,3-N-acetylglucosaminyltransferase 3, Golgi apparatus, encoded by B3GNT3.
- Acglcgalgbside hs g + UDPgalactose => Galacglcgalgbside hs c + H+ + UDP in the golgi apparatus. UDP-GlcNAc:betaGal beta-1,3-N-acetylglucosaminyltransferase 3, Golgi apparatus, encoded by B3GNT3.
- Galgbside hs g + GDP-L-fucose => Fucgalgbside hs c + GDP + H+ in the golgi apparatus. Galactoside 2-alpha-L-fucosyltransferase 1, encoded by FUT1.
- CMP-N-acetylneuraminate + Galgbside hs g => Acngalgbside hs g + CMP + H+ in the golgi apparatus. Beta-galactoside alpha-2,3-sialyltransferase, Golgi apparatus, encoded by ST3GAL2.
- Acngalgbside hs g + CMP-N-acetylneuraminate => Acn13acngalgbside hs c + CMP + H+ in the golgi apparatus. Alpha-N-acetylgalactosaminide alpha-2,6-sialyltransferase 2, encoded by ST6GALNAC2.
- Acngalgbside hs g + CMP-N-acetylneuraminate => Acn23acngalgbside hs c + CMP + H+ in the golgi apparatus. Alpha-N-acetylgalactosaminide alpha-2,6-sialyltransferase 2, encoded by ST6GALNAC2.
- Acngalgbside hs g + CMP-N-acetylneuraminate => Acnacngalgbside hs c + CMP + H+ in the golgi apparatus. Beta-galactoside alpha-2,3-sialyltransferase, encoded by ST8SIA1.
- N-Acetyl-D-galactosamine + Gbside hs c => Acgbgbside hs c + H2O in the golgi apparatus. UDP-GlcNAc:betaGal beta-1,3-N-acetylglucosaminyltransferase 3, Golgi apparatus, encoded by B3GNT3.
- Gbside hs c + UDP-N-acetyl-D-galactosamine => Acgagbside hs c + H+ + UDP in the golgi apparatus. Globoside alpha-1,3-N-acetylgalactosaminyltransferase 1, encoded by GBGT1.
- Thcrm hs c + UDPgalactose => Galthcrm hs g + H+ + UDP in the golgi apparatus. UDP-GlcNAc:betaGal beta-1,3-N-acetylglucosaminyltransferase 3, Golgi apparatus, encoded by B3GNT3.
- Galthcrm hs g + UDPgalactose => Galgalthcrm hs g + H+ + UDP in the golgi apparatus. UDP-GlcNAc:betaGal beta-1,3-N-acetylglucosaminyltransferase 3, Golgi apparatus, encoded by B3GNT3.
- Galgalthcrm hs g + UDPgalactose => Galgalgalthcrm hs c + H+ + UDP in the golgi apparatus. UDP-GlcNAc:betaGal beta-1,3-N-acetylglucosaminyltransferase 3, Golgi apparatus, encoded by B3GNT3.
- Galgluside hs c + UDP-N-acetyl-D-galactosamine => Ga2 hs g + H+ + UDP in the golgi apparatus. Beta-1,4 N-acetylgalactosaminyltransferase, encoded by B4GALNT1.
- Ga2 hs g + UDPgalactose => Ga1 hs g + H+ + UDP in the golgi apparatus. Beta-1,3-galactosyltransferase 4, encoded by B3GALT4.
- CMP-N-acetylneuraminate + Ga1 hs g => CMP + Gm1b hs g + H+ in the golgi apparatus. CMP-N-acetylneuraminate-beta-galactosamide-alpha-2,3-sialyltransferase, Golgi apparatus, encoded by ST3GAL2.
- CMP-N-acetylneuraminate + Gm1b hs g => CMP + Gd1alpha hs g + H+ in the golgi apparatus. Alpha-N-acetylgalactosaminide alpha-2,6-sialyltransferase 3, encoded by ST6GALNAC6 or ST6GALNAC3 or ST6GALNAC5.
- CMP-N-acetylneuraminate + Gd1alpha hs g => CMP + Gt1alpha hs g + H+ in the golgi apparatus. Alpha-N-acetylgalactosaminide alpha-2,6-sialyltransferase 2, encoded by ST6GALNAC2.
- CMP-N-acetylneuraminate + Gt1alpha hs g => CMP + Gq1balpha hs c + H+ in the golgi apparatus. Alpha-N-acetylgalactosaminide alpha-2,6-sialyltransferase 2, encoded by ST6GALNAC2.
- CMP-N-acetylneuraminate + Gm1b hs g => CMP + Gd1c hs c + H+ in the golgi apparatus. Beta-galactoside alpha-2,3-sialyltransferase, encoded by ST8SIA5.
- CMP-N-acetylneuraminate + Ga2 hs g => CMP + Gm2a hs g + H+ in the golgi apparatus. Alpha-N-acetylgalactosaminide alpha-2,6-sialyltransferase 2, encoded by ST6GALNAC2.
- Gm2a hs g + UDPgalactose => Gm1a hs g + H+ + UDP in the golgi apparatus. UDP-GlcNAc:betaGal beta-1,3-N-acetylglucosaminyltransferase 3, Golgi apparatus, encoded by B3GNT3.
- CMP-N-acetylneuraminate + Gm1a hs g => CMP + Gd1b2 hs c + H+ in the golgi apparatus. Alpha-N-acetylgalactosaminide alpha-2,6-sialyltransferase 2, encoded by ST6GALNAC2.
- CMP-N-acetylneuraminate + Galgluside hs c => CMP + Gm3 hs g + H+ in the golgi apparatus. Lactosylceramide alpha-2,3-sialyltransferase, Golgi apparatus, encoded by ST3GAL5.
- Gm3 hs g + UDP-N-acetyl-D-galactosamine => Gm2 hs g + H+ + UDP in the golgi apparatus. Beta-1,4 N-acetylgalactosaminyltransferase, encoded by B4GALNT1.
- Gm2 hs g + UDPgalactose => Gm1 hs g + H+ + UDP in the golgi apparatus. Beta-1,3-galactosyltransferase 4, encoded by B3GALT4.
- CMP-N-acetylneuraminate + Gm1 hs g => CMP + Gd1a hs g + H+ in the golgi apparatus. CMP-N-acetylneuraminate-beta-galactosamide-alpha-2,3-sialyltransferase, Golgi apparatus, encoded by ST3GAL2.
- CMP-N-acetylneuraminate + Gd1a hs g => CMP + Gt1alpha hs g + H+ in the golgi apparatus. Sialytransferase 7 ((alpha-N-acetylneuraminyl 2,3-betagalactosyl-1,3)-N-acetyl galactosaminide alpha-2,6-sialytransferase) F, encoded by ST6GALNAC6.
- CMP-N-acetylneuraminate + Gd1a hs g => CMP + Gt1a hs c + H+ in the golgi apparatus. Beta-galactoside alpha-2,3-sialyltransferase, encoded by ST8SIA5.
- CMP-N-acetylneuraminate + Gm3 hs g => CMP + Gd3 hs c + H+ in the golgi apparatus. Beta-galactoside alpha-2,3-sialyltransferase, encoded by ST8SIA1.
- Gd3 hs c + UDP-N-acetyl-D-galactosamine => Gd2 hs g + H+ + UDP in the golgi apparatus. Beta-1,4 N-acetylgalactosaminyltransferase, encoded by B4GALNT1.
- Gd2 hs g + UDPgalactose => Gd1b hs g + H+ + UDP in the golgi apparatus. Beta-1,3-galactosyltransferase 4, encoded by B3GALT4.
- CMP-N-acetylneuraminate + Gd1b hs g => CMP + Gt1b hs g + H+ in the golgi apparatus. CMP-N-acetylneuraminate-beta-galactosamide-alpha-2,3-sialyltransferase, Golgi apparatus, encoded by ST3GAL2.
- CMP-N-acetylneuraminate + Gt1b hs g => CMP + Gq1balpha hs c + H+ in the golgi apparatus. Sialytransferase 7 ((alpha-N-acetylneuraminyl 2,3-betagalactosyl-1,3)-N-acetyl galactosaminide alpha-2,6-sialytransferase) F, encoded by ST6GALNAC6.
- CMP-N-acetylneuraminate + Gt1b hs g => CMP + Gq1b hs c + H+ in the golgi apparatus. Beta-galactoside alpha-2,3-sialyltransferase, encoded by ST8SIA5.
- Acetyl-CoA + Gd3 hs c => CoA + Oagd3 hs c in the golgi apparatus. Ganglioside O-acetylation, encoded by SLC33A1.
- CMP-N-acetylneuraminate + Gd3 hs c => CMP + Gt3 hs c + H+ in the golgi apparatus. Beta-galactoside alpha-2,3-sialyltransferase, encoded by ST8SIA5.
- Gt3 hs c + UDP-N-acetyl-D-galactosamine => Gt2 hs g + H+ + UDP in the golgi apparatus. Beta-1,4 N-acetylgalactosaminyltransferase, encoded by B4GALNT1.
- Gt2 hs g + UDPgalactose => Gt1c hs g + H+ + UDP in the golgi apparatus. Beta-1,3-galactosyltransferase 4, encoded by B3GALT4.
- CMP-N-acetylneuraminate + Gt1c hs g => CMP + Gq1c hs g + H+ in the golgi apparatus. Alpha-N-acetylgalactosaminide alpha-2,6-sialyltransferase 2, encoded by ST6GALNAC2.
- CMP-N-acetylneuraminate + Gq1c hs g => CMP + Gp1c hs c + H+ in the golgi apparatus. Alpha-N-acetylgalactosaminide alpha-2,6-sialyltransferase 2, encoded by ST6GALNAC2.
- CMP-N-acetylneuraminate + Gq1c hs g => CMP + Gp1calpha hs c + H+ in the golgi apparatus. Beta-galactoside alpha-2,3-sialyltransferase, encoded by ST8SIA5.
- Acetyl-CoA + Gt3 hs c => CoA + Oagt3 hs c in the golgi apparatus. Ganglioside O-acetylation, encoded by SLC33A1.
- Galside hs c + 3'-Phosphoadenylyl sulfate => H+ + Adenosine 3',5'-bisphosphate + Sgalside hs c in the golgi apparatus. Galactosylceramide sulfotransferase, encoded by GAL3ST1.
- Acetyl-CoA + Gd3 hs c => CoA + Oagd3 hs c in the cytosol. Ganglioside O-acetylation, encoded by SLC33A1.
- Acetyl-CoA + Gt3 hs c => CoA + Oagt3 hs c in the cytosol. Ganglioside O-acetylation, encoded by SLC33A1.
- Gluside hs c + H2O => Crm hs c + D-Glucose in the cytosol. Glucosylceramidase, encoded by GBA1 or GBA1 or GBA1 or GBA1 or GBA1.
- ATP + Crm hs c => ADP + Crmp hs c + H+ in the cytosol. Ceramide kinase, encoded by CERK or CERK.
- Crm hs c + Pchol hs c => Dag hs c + Sphmyln hs c in the cytosol. Sphingomyelin synthase (homo sapiens), encoded by SGMS1.
- H2O + Sphmyln hs c => Rtotal c + Spc hs c in the cytosol. Sphingomyelin deacylase, no gene assigned.
- H2O + Spc hs c => Choline phosphate + H+ + Sphings c in the cytosol. Sphingomyelinase, no gene assigned.
- ATP + Sphings c => ADP + H+ + Sphs1p c in the cytosol. Sphingosine kinase (EC 2.7.1.91), encoded by SPHK2.
- Digalside hs c + H2O => D-Galactose + Galside hs c in the lysosome. Galactosidase, alpha, encoded by GLA.
- Galgluside hs c + H2O => D-Galactose + Gluside hs c in the lysosome. Beta-galactosidase, encoded by (GALNS and CTSA and GLB1 and NEU1) or (CTSA and GLB1).
- Gluside hs c + H2O => Crm hs c + D-Glucose in the lysosome. Glucosylceramidase, encoded by GBA1 or GBA1 or GBA1 or GBA1 or GBA1.
- Acgbgbside hs c + H+ + UDP => Gbside hs c + UDP-N-acetyl-D-galactosamine in the lysosome. N-acetylgalactosaminidase, beta-, no gene assigned.
- Acgagbside hs c + H+ + UDP => Gbside hs c + UDP-N-acetyl-D-galactosamine in the lysosome. N-acetylgalactosaminidase, alpha-, encoded by NAGA.
- H+ + Palmitoyl-CoA (n-C16:0CoA) + L-Serine => 3 Dehydrosphinganine + CO2 + CoA in the cytosol. Serine C palmitoyltransferase (EC 2.3.1.50), encoded by SPTLC1 and SPTLC2.
- 3 Dehydrosphinganine + H+ + NADPH => NADP+ + Sphinganine in the cytosol. 3 Dehydrosphinganine reductase (EC 1.1.1.102), encoded by KDSR.
- Rtotalcoa c + Sphinganine => CoA + Dhcrm hs c + H+ in the cytosol. Dihydrosphingosine N-acyltransferase, no gene assigned.
- Dhcrm hs c + NADP+ => Crm hs c + H+ + NADPH in the cytosol. Dihydroceramide desaturase, encoded by DEGS1 or DEGS1.
- Dhcrm hs c + FAD => Crm hs c + FADH2 in the cytosol. Dihydroceramide desaturase, encoded by DEGS1 or DEGS1.
- ATP + Sphinganine => ADP + H+ + Sphinganine 1 phosphate in the cytosol. Sphingolipid long chain base kinase  sphinganine (EC 2.7.1.91), encoded by SPHK2.
- H2O + Sphinganine 1 phosphate => Phosphate + Sphinganine in the endoplasmic reticulum. Sphingoid base phosphate phosphatase  sphinganine 1 phosphatase   endoplasmic reticulum (EC 3.1.3, 3.1.3.-, 3.1.3.4), encoded by SGPP1.
- H2O + Sphs1p c => Phosphate + Sphings c in the endoplasmic reticulum. Sphingoid base-phosphate phosphatase (sphinganine 1-phosphatase), endoplasmic reticulum (EC 3.1.3.4), encoded by SGPP1.
- Sphinganine 1 phosphate => Ethanolamine phosphate + Hexadecanal in the endoplasmic reticulum. Sphingosine-1-phosphate lyase 1 (EC 4.1.2.27), encoded by SGPL1.
- H2O + Sphs1p c => Ethanolamine phosphate + H+ + Hexadecanoate (n-C16:0) in the endoplasmic reticulum. Sphingosine-1-phosphate lyase, encoded by SGPL1.
- H2O + Sphmyln hs c => Choline phosphate + Crm hs c + H+ in the golgi apparatus. Sphingomyelin phosphodiesterase 3, neutral membrane (neutral sphingomyelinase II), encoded by SMPD3 or SMPD3.
- H2O + Sphmyln hs c => Choline phosphate + Crm hs c + H+ in the lysosome. Sphingomyelin phosphodiesterase 3, neutral membrane (neutral sphingomyelinase II), encoded by SMPD3 or SMPD3.
- Crm hs c + UDPglucose => Gluside hs c + H+ + UDP in the endoplasmic reticulum. Ceramide glucosyltransferase, encoded by UGCG.